One subsystem of SRR9274617.asm1 (Gibbons-Lab/2021_microbiome_course_data), a genome-scale metabolic model of an organism or community that the file does not name: 4 reactions and 2 genes.
The model file names no subsystems; reactions are grouped by the subsystem or pathway that their identifiers have in BiGG, VMH, KEGG or MetaCyc, so a group may be only a fragment of its pathway.

reaction | equation | compartment | EC | gene rule | PMID
A6PAG2 | ATP + Beta D-Galactose → ADP + D-Galactose 6-phosphate + H+ | cytosol | - | - | -
ABFPT2 | ATP + Beta-D-fructose → ADP + D-Fructose 6-phosphate + H+ | cytosol | - | - | -
D Fructose 1 phosphate D glyceraldehyde 3 phosphate lyase | D-Fructose 1-phosphate ⇌ Dihydroxyacetone phosphate + D-Glyceraldehyde | cytosol | 4.1.2.13 | k141_10_73 | -
D sorbitol dehydrogenase  D fructose producing | NAD+ + D-Sorbitol → D-Fructose + H+ + NADH | cytosol | 1.1.1.14, 1.1.1.15 | k141_30_19 | -

Genes: k141_10_73, k141_30_19

Subsystem: Fructose and mannose metabolism